Valine, leucine and isoleucine degradation in Lactobacillus helveticus
Subsystem of Lactobacillus helveticus M3 (Tjmoutinho/Lactobacillus), a genome-scale metabolic model of Lactobacillus helveticus. It holds 4 reactions and 2 genes.
The model file names no subsystems; reactions are grouped by the subsystem or pathway that their identifiers have in BiGG, VMH, KEGG or MetaCyc, so a group may be only a fragment of its pathway.

- 2-Oxoglutarate + L-Isoleucine ⇌ L-Glutamate + 3MOP in the cytosol. L-Isoleucine:2-oxoglutarate aminotransferase (EC 2.6.1.42), encoded by 1587_._21_._peg_._1290.
- 2-Oxoglutarate + L-Valine ⇌ L-Glutamate + 3-Methyl-2-oxobutanoate in the cytosol. L-Valine:2-oxoglutarate aminotransferase (EC 2.6.1.42, 2.6.1.6), encoded by 1587_._21_._peg_._1290.
- 2-Oxoglutarate + L-Leucine ⇌ L-Glutamate + 4MOP in the cytosol. L-Leucine:2-oxoglutarate aminotransferase (EC 2.6.1.42, 2.6.1.6, 2.6.1.67), encoded by 1587_._21_._peg_._1290.
- Acetyl-CoA + Propionyl-CoA ⇌ CoA + 2-Methylacetoacetyl-CoA in the cytosol. acetyl-CoA:propanoyl-CoA 2-C-acetyltransferase (EC 2.3.1.16, 2.3.1.9), encoded by 1587_._21_._peg_._614.

Genes: 1587_._21_._peg_._1290, 1587_._21_._peg_._614